One subsystem of modelPP_Amylase (edkerk/pcSecYeastSpecies), a genome-scale metabolic model of Komagataella phaffii GS115: 6212 reactions and 186 genes (part 19 of 29).
The model file names no subsystems; reactions are grouped by the subsystem or pathway that their identifiers have in BiGG, VMH, KEGG or MetaCyc, so a group may be only a fragment of its pathway.

3979. PAS_chr3_0649_M8_COPII_common_ERGLA_Sec12p_Sar1p_Sec23p_Sec24p_Erv29p COPII formation
   PAS_chr3_0649_M8_COP_coated [endoplasmic reticulum] -> PAS_chr3_0649_M8_COP_coated [cytoplasm]

3980. PAS_chr3_0649_M8_COPII_common_ERGLA_Ypt1p_Uso1p_bug1p_Bet3p_Bet5p_Trs20p_Trs23p_Trs31p_Trs33p COPII fusion
   H2O [cytoplasm] + GTP [cytoplasm] + PAS_chr3_0649_M8_COP_coated [cytoplasm] -> H+ [cytoplasm] + Phosphate [cytoplasm] + GDP [cytoplasm] + PAS_chr3_0649_M8 [Golgi]

3981. PAS chr3 0649 M8 GNG G4 mature LDSV Arf1p Sec3p Sec5p Sec6p Sec8p Sec10p Sec15p Exo70p Exo84p Sec4p Chc1p Clc1p
   H2O [cytoplasm] + GTP [cytoplasm] + PAS_chr3_0649_M8_GNG_G4_mature [Golgi] -> H+ [cytoplasm] + Phosphate [cytoplasm] + GDP [cytoplasm] + PAS_chr3_0649_folding [cell envelope]

3982. THMt2_no_1_fwd_complex_formation
   PAS_chr3_0649_folding [cell envelope] -> THMt2_no_1_fwd_complex [cytoplasm]

3983. Importing PAS_chr3_0651 into n
   PAS_chr3_0651_peptide [cytoplasm] -> PAS_chr3_0651_peptide [nucleus]

3984. export PAS_chr3_0651 subunit from n
   PAS_chr3_0651_subunit [nucleus] -> PAS_chr3_0651_subunit [cytoplasm]

3985. Importing PAS_chr3_0659 into m
   PAS_chr3_0659_peptide [cytoplasm] -> PAS_chr3_0659_peptide [mitochondrion]

3986. export PAS_chr3_0659 subunit from m
   PAS_chr3_0659_subunit [mitochondrion] -> PAS_chr3_0659_subunit [cytoplasm]

3987. PAS_chr3_0674_Post_translation_PSTA_sec_BIP_NEFS_complex
   13 H2O [cytoplasm] + 13 ATP [cytoplasm] + PAS_chr3_0674_translocate_3 [cytoplasm] -> 13 H+ [cytoplasm] + 13 Phosphate [cytoplasm] + 13 ADP [cytoplasm] + PAS_chr3_0674 [endoplasmic reticulum]

3988. PAS_chr3_0674_Signal peptidase
   H2O [cytoplasm] + PAS_chr3_0674_translocate_3 [cytoplasm] -> PAS_chr3_0674 [endoplasmic reticulum] + PAS_chr3_0674_sp [endoplasmic reticulum]

3989. PAS_chr3_0674_export sp to cytosol
   PAS_chr3_0674_sp [endoplasmic reticulum] -> PAS_chr3_0674_sp [cytoplasm]

3990. PAS_chr3_0674_M9_Survaliancecplx formation of misfoled protein_Yos9p_Hrd1p_Hrd3p
   8 Ubiquitin_for_Transfer [cytoplasm] + PAS_chr3_0674_M9_misf_G5 [endoplasmic reticulum] -> 8 Ubiquitin [cytoplasm] + PAS_chr3_0674_M9_misf_G6 [cytoplasm]

3991. PAS chr3 0674 M9 ERAD sec Dsk2p Rad23p Png1p Uba1p complex
   PAS_chr3_0674_M9_misf_G6 [cytoplasm] -> 4 N-Acetyl-D-glucosamine 1-phosphate [cytoplasm] + 14 D-Mannose [endoplasmic reticulum] + PAS_chr3_0674_misfolding [cytoplasm]

3992. PAS_chr3_0674_M8_COPII_common_ERGLA_Sec12p_Sar1p_Sec23p_Sec24p_Erv29p COPII formation
   PAS_chr3_0674_M8_COP_coated [endoplasmic reticulum] -> PAS_chr3_0674_M8_COP_coated [cytoplasm]

3993. PAS_chr3_0674_M8_COPII_common_ERGLA_Ypt1p_Uso1p_bug1p_Bet3p_Bet5p_Trs20p_Trs23p_Trs31p_Trs33p COPII fusion
   H2O [cytoplasm] + GTP [cytoplasm] + PAS_chr3_0674_M8_COP_coated [cytoplasm] -> H+ [cytoplasm] + Phosphate [cytoplasm] + GDP [cytoplasm] + PAS_chr3_0674_M8 [Golgi]

3994. PAS chr3 0674 M8 GNG G4 mature transportFromGolgiToOthercompartment
   PAS_chr3_0674_M8_GNG_G4_mature [Golgi] -> PAS_chr3_0674_folding [mitochondrion]

3995. L_LACDm_no_1_fwd_complex_formation
   PAS_chr3_0674_folding [mitochondrion] -> L_LACDm_no_1_fwd_complex [cytoplasm]

3996. D_LACDm_no_1_fwd_complex_formation
   PAS_chr3_0674_folding [mitochondrion] -> D_LACDm_no_1_fwd_complex [cytoplasm]

3997. D_LACDcm_no_5_fwd_complex_formation
   PAS_chr3_0674_folding [mitochondrion] -> D_LACDcm_no_5_fwd_complex [cytoplasm]

3998. Importing PAS_chr3_0703 into m
   PAS_chr3_0703_peptide [cytoplasm] -> PAS_chr3_0703_peptide [mitochondrion]

3999. export PAS_chr3_0703 subunit from m
   PAS_chr3_0703_subunit [mitochondrion] -> PAS_chr3_0703_subunit [cytoplasm]

4000. Importing PAS_chr3_0707 into n
   PAS_chr3_0707_peptide [cytoplasm] -> PAS_chr3_0707_peptide [nucleus]

4001. export PAS_chr3_0707 subunit from n
   PAS_chr3_0707_subunit [nucleus] -> PAS_chr3_0707_subunit [cytoplasm]

4002. PAS_chr3_0733_Post_translation_PSTA_sec_BIP_NEFS_complex
   14 H2O [cytoplasm] + 14 ATP [cytoplasm] + PAS_chr3_0733_translocate_3 [cytoplasm] -> 14 H+ [cytoplasm] + 14 Phosphate [cytoplasm] + 14 ADP [cytoplasm] + PAS_chr3_0733 [endoplasmic reticulum]

4003. PAS_chr3_0733_Signal peptidase
   H2O [cytoplasm] + PAS_chr3_0733_translocate_3 [cytoplasm] -> PAS_chr3_0733 [endoplasmic reticulum] + PAS_chr3_0733_sp [endoplasmic reticulum]

4004. PAS_chr3_0733_export sp to cytosol
   PAS_chr3_0733_sp [endoplasmic reticulum] -> PAS_chr3_0733_sp [cytoplasm]

4005. PAS chr3 0733 OG M1 M9 ERADM sec Sbh1p Sss1p Ssh1p Cdc48p Ubx2p Ufd1p Npl4p complex
   8 Ubiquitin_for_Transfer [cytoplasm] + PAS_chr3_0733_OG_M1_M9_misf_G5 [endoplasmic reticulum] -> 8 Ubiquitin [cytoplasm] + PAS_chr3_0733_OG_M1_M9_misf_G6 [cytoplasm]

4006. PAS chr3 0733 OG M1 M9 ERAD sec Dsk2p Rad23p Png1p Uba1p complex
   PAS_chr3_0733_OG_M1_M9_misf_G6 [cytoplasm] -> 4 N-Acetyl-D-glucosamine 1-phosphate [cytoplasm] + 15 D-Mannose [endoplasmic reticulum] + PAS_chr3_0733_misfolding [cytoplasm]

4007. PAS_chr3_0733_OG_M1_M8_COPII_common_ERGLA_Sec12p_Sar1p_Sec23p_Sec24p_Erv29p COPII formation
   PAS_chr3_0733_OG_M1_M8_COP_coated [endoplasmic reticulum] -> PAS_chr3_0733_OG_M1_M8_COP_coated [cytoplasm]

4008. PAS_chr3_0733_OG_M1_M8_COPII_common_ERGLA_Ypt1p_Uso1p_bug1p_Bet3p_Bet5p_Trs20p_Trs23p_Trs31p_Trs33p COPII fusion
   H2O [cytoplasm] + GTP [cytoplasm] + PAS_chr3_0733_OG_M1_M8_COP_coated [cytoplasm] -> H+ [cytoplasm] + Phosphate [cytoplasm] + GDP [cytoplasm] + PAS_chr3_0733_OG_M1_M8 [Golgi]

4009. PAS chr3 0733 OG M1 M8 GNG G4 GOG G1 mature GLER COPI formation Arf1p Gea2p Rer1p Erd2p Cop1p Sec26p Sec27p Sec21p Ret2p Sec28p Ret3p
   2 H2O [cytoplasm] + 2 GTP [cytoplasm] + PAS_chr3_0733_OG_M1_M8_GNG_G4_GOG_G1_mature [Golgi] -> 2 H+ [cytoplasm] + 2 Phosphate [cytoplasm] + 2 GDP [cytoplasm] + PAS_chr3_0733_OG_M1_M8_GNG_G4_GOG_G1_mature_COPI_G1 [cytoplasm]

4010. PAS chr3 0733 OG M1 M8 GNG G4 GOG G1 mature GLER COPI uncoating and fission Rer1p Ret2p Cop1p Sec27p Sec21p Bet1p
   PAS_chr3_0733_OG_M1_M8_GNG_G4_GOG_G1_mature_COPI_G1 [cytoplasm] -> PAS_chr3_0733_mature [endoplasmic reticulum]

4011. PAS_chr3_0733_OG_M1_M8_GNG_G4_GOG_G1_mature_GLER3_final demand
   PAS_chr3_0733_mature [endoplasmic reticulum] -> PAS_chr3_0733_folding [endoplasmic reticulum membrane]

4012. SERPT_no_1_fwd_complex_formation
   PAS_FragB_0040_folding [endoplasmic reticulum] + PAS_chr3_0733_folding [endoplasmic reticulum membrane] -> SERPT_no_1_fwd_complex [cytoplasm]

4013. PAS_chr3_0735_Post_translation_PSTA_sec_BIP_NEFS_complex
   11 H2O [cytoplasm] + 11 ATP [cytoplasm] + PAS_chr3_0735_translocate_3 [cytoplasm] -> 11 H+ [cytoplasm] + 11 Phosphate [cytoplasm] + 11 ADP [cytoplasm] + PAS_chr3_0735 [endoplasmic reticulum]

4014. PAS_chr3_0735_Signal peptidase
   H2O [cytoplasm] + PAS_chr3_0735_translocate_3 [cytoplasm] -> PAS_chr3_0735 [endoplasmic reticulum] + PAS_chr3_0735_sp [endoplasmic reticulum]

4015. PAS_chr3_0735_export sp to cytosol
   PAS_chr3_0735_sp [endoplasmic reticulum] -> PAS_chr3_0735_sp [cytoplasm]

4016. PAS_chr3_0735_ERADM_sec_Sbh1p_Sss1p_Ssh1p_Cdc48p_Ubx2p_Ufd1p_Npl4p_complex
   8 Ubiquitin_for_Transfer [cytoplasm] + PAS_chr3_0735_misf_G5 [endoplasmic reticulum] -> 8 Ubiquitin [cytoplasm] + PAS_chr3_0735_misf_G6 [cytoplasm]

4017. PAS_chr3_0735_COPII_common_ERGLA_Sec12p_Sar1p_Sec23p_Sec24p_Erv29p COPII formation
   PAS_chr3_0735_COP_coated [endoplasmic reticulum] -> PAS_chr3_0735_COP_coated [cytoplasm]

4018. PAS_chr3_0735_COPII_common_ERGLA_Ypt1p_Uso1p_bug1p_Bet3p_Bet5p_Trs20p_Trs23p_Trs31p_Trs33p COPII fusion
   H2O [cytoplasm] + GTP [cytoplasm] + PAS_chr3_0735_COP_coated [cytoplasm] -> H+ [cytoplasm] + Phosphate [cytoplasm] + GDP [cytoplasm] + PAS_chr3_0735 [Golgi]

4019. PAS chr3 0735 mature GLER COPI formation Arf1p Gea2p Rer1p Erd2p Cop1p Sec26p Sec27p Sec21p Ret2p Sec28p Ret3p
   2 H2O [cytoplasm] + 2 GTP [cytoplasm] + PAS_chr3_0735_mature [Golgi] -> 2 H+ [cytoplasm] + 2 Phosphate [cytoplasm] + 2 GDP [cytoplasm] + PAS_chr3_0735_mature_COPI_G1 [cytoplasm]

4020. PAS chr3 0735 mature GLER COPI uncoating and fission Rer1p Ret2p Cop1p Sec27p Sec21p Bet1p
   PAS_chr3_0735_mature_COPI_G1 [cytoplasm] -> PAS_chr3_0735_mature [endoplasmic reticulum]

4021. PAS_chr3_0735_mature_GLER3_final demand
   PAS_chr3_0735_mature [endoplasmic reticulum] -> PAS_chr3_0735_folding [endoplasmic reticulum membrane]

4022. mip2cs424_pp_no_1_fwd_complex_formation
   PAS_chr3_0735_folding [endoplasmic reticulum membrane] -> mip2cs424_pp_no_1_fwd_complex [cytoplasm]

4023. mip2cs426_pp_no_1_fwd_complex_formation
   PAS_chr3_0735_folding [endoplasmic reticulum membrane] -> mip2cs426_pp_no_1_fwd_complex [cytoplasm]

4024. MIP2CS124_PP_no_1_fwd_complex_formation
   PAS_chr3_0735_folding [endoplasmic reticulum membrane] -> MIP2CS124_PP_no_1_fwd_complex [cytoplasm]

4025. MIP2CS126_PP_no_1_fwd_complex_formation
   PAS_chr3_0735_folding [endoplasmic reticulum membrane] -> MIP2CS126_PP_no_1_fwd_complex [cytoplasm]

4026. MIP2CS224_PP_no_1_fwd_complex_formation
   PAS_chr3_0735_folding [endoplasmic reticulum membrane] -> MIP2CS224_PP_no_1_fwd_complex [cytoplasm]

4027. MIP2CS226_PP_no_1_fwd_complex_formation
   PAS_chr3_0735_folding [endoplasmic reticulum membrane] -> MIP2CS226_PP_no_1_fwd_complex [cytoplasm]

4028. MIP2CS324_PP_no_1_fwd_complex_formation
   PAS_chr3_0735_folding [endoplasmic reticulum membrane] -> MIP2CS324_PP_no_1_fwd_complex [cytoplasm]

4029. MIP2CS326_PP_no_1_fwd_complex_formation
   PAS_chr3_0735_folding [endoplasmic reticulum membrane] -> MIP2CS326_PP_no_1_fwd_complex [cytoplasm]

4030. PAS_chr3_0741 Signal peptidase
   H2O [cytoplasm] + PAS_chr3_0741_translocate_3 [cytoplasm] -> PAS_chr3_0741 [endoplasmic reticulum] + PAS_chr3_0741_sp [endoplasmic reticulum]

4031. PAS_chr3_0741_export sp to cytosol
   PAS_chr3_0741_sp [endoplasmic reticulum] -> PAS_chr3_0741_sp [cytoplasm]

4032. PAS chr3 0741 M9 ERADM sec Sbh1p Sss1p Ssh1p Cdc48p Ubx2p Ufd1p Npl4p complex
   8 Ubiquitin_for_Transfer [cytoplasm] + PAS_chr3_0741_M9_misf_G5 [endoplasmic reticulum] -> 8 Ubiquitin [cytoplasm] + PAS_chr3_0741_M9_misf_G6 [cytoplasm]

4033. PAS chr3 0741 M9 ERAD sec Dsk2p Rad23p Png1p Uba1p complex
   PAS_chr3_0741_M9_misf_G6 [cytoplasm] -> 6 N-Acetyl-D-glucosamine 1-phosphate [cytoplasm] + 21 D-Mannose [endoplasmic reticulum] + PAS_chr3_0741_misfolding [cytoplasm]

4034. PAS_chr3_0741_M8_COPII_common_ERGLA_Sec12p_Sar1p_Sec23p_Sec24p_Erv29p COPII formation
   PAS_chr3_0741_M8_COP_coated [endoplasmic reticulum] -> PAS_chr3_0741_M8_COP_coated [cytoplasm]

4035. PAS_chr3_0741_M8_COPII_common_ERGLA_Ypt1p_Uso1p_bug1p_Bet3p_Bet5p_Trs20p_Trs23p_Trs31p_Trs33p COPII fusion
   H2O [cytoplasm] + GTP [cytoplasm] + PAS_chr3_0741_M8_COP_coated [cytoplasm] -> H+ [cytoplasm] + Phosphate [cytoplasm] + GDP [cytoplasm] + PAS_chr3_0741_M8 [Golgi]

4036. PAS chr3 0741 M8 GNG G4 mature GLER COPI formation Arf1p Gea2p Rer1p Erd2p Cop1p Sec26p Sec27p Sec21p Ret2p Sec28p Ret3p
   2 H2O [cytoplasm] + 2 GTP [cytoplasm] + PAS_chr3_0741_M8_GNG_G4_mature [Golgi] -> 2 H+ [cytoplasm] + 2 Phosphate [cytoplasm] + 2 GDP [cytoplasm] + PAS_chr3_0741_M8_GNG_G4_mature_COPI_G1 [cytoplasm]

4037. PAS chr3 0741 M8 GNG G4 mature GLER COPI uncoating and fission Rer1p Ret2p Cop1p Sec27p Sec21p Bet1p
   PAS_chr3_0741_M8_GNG_G4_mature_COPI_G1 [cytoplasm] -> PAS_chr3_0741_mature [endoplasmic reticulum]

4038. PAS_chr3_0741_M8_GNG_G4_mature_GLER3_final demand
   PAS_chr3_0741_mature [endoplasmic reticulum] -> PAS_chr3_0741_folding [endoplasmic reticulum membrane]

4039. PAS_chr3_0745_Post_translation_PSTA_sec_BIP_NEFS_complex
   2 H2O [cytoplasm] + 2 ATP [cytoplasm] + PAS_chr3_0745_translocate_3 [cytoplasm] -> 2 H+ [cytoplasm] + 2 Phosphate [cytoplasm] + 2 ADP [cytoplasm] + PAS_chr3_0745 [endoplasmic reticulum]

4040. PAS_chr3_0745_Signal peptidase
   H2O [cytoplasm] + PAS_chr3_0745_translocate_3 [cytoplasm] -> PAS_chr3_0745 [endoplasmic reticulum] + PAS_chr3_0745_sp [endoplasmic reticulum]

4041. PAS_chr3_0745_export sp to cytosol
   PAS_chr3_0745_sp [endoplasmic reticulum] -> PAS_chr3_0745_sp [cytoplasm]

4042. PAS_chr3_0745_DSB_Survaliancecplx formation of misfoled protein_Yos9p_Hrd1p_Hrd3p
   8 Ubiquitin_for_Transfer [cytoplasm] + PAS_chr3_0745_DSB_misf_G5 [endoplasmic reticulum] -> 8 Ubiquitin [cytoplasm] + PAS_chr3_0745_DSB_misf_G6 [cytoplasm]

4043. PAS_chr3_0745_DSB_COPII_common_ERGLA_Sec12p_Sar1p_Sec23p_Sec24p_Erv29p COPII formation
   PAS_chr3_0745_DSB_COP_coated [endoplasmic reticulum] -> PAS_chr3_0745_DSB_COP_coated [cytoplasm]

4044. PAS_chr3_0745_DSB_COPII_common_ERGLA_Ypt1p_Uso1p_Bet3p_Bet5p_Trs20p_Trs23p_Trs31p_Trs33p COPII fusion
   H2O [cytoplasm] + GTP [cytoplasm] + PAS_chr3_0745_DSB_COP_coated [cytoplasm] -> H+ [cytoplasm] + Phosphate [cytoplasm] + GDP [cytoplasm] + PAS_chr3_0745_DSB [Golgi]

4045. PAS chr3 0745 DSB mature transportFromGolgiToOthercompartment
   PAS_chr3_0745_DSB_mature [Golgi] -> PAS_chr3_0745_folding [mitochondrion]

4046. PAS_chr3_0756_Post_translation_PSTA_sec_BIP_NEFS_complex
   8 H2O [cytoplasm] + 8 ATP [cytoplasm] + PAS_chr3_0756_translocate_3 [cytoplasm] -> 8 H+ [cytoplasm] + 8 Phosphate [cytoplasm] + 8 ADP [cytoplasm] + PAS_chr3_0756 [endoplasmic reticulum]

4047. PAS_chr3_0756_Signal peptidase
   H2O [cytoplasm] + PAS_chr3_0756_translocate_3 [cytoplasm] -> PAS_chr3_0756 [endoplasmic reticulum] + PAS_chr3_0756_sp [endoplasmic reticulum]

4048. PAS_chr3_0756_export sp to cytosol
   PAS_chr3_0756_sp [endoplasmic reticulum] -> PAS_chr3_0756_sp [cytoplasm]

4049. PAS_chr3_0756_M9_Survaliancecplx formation of misfoled protein_Yos9p_Hrd1p_Hrd3p
   8 Ubiquitin_for_Transfer [cytoplasm] + PAS_chr3_0756_M9_misf_G5 [endoplasmic reticulum] -> 8 Ubiquitin [cytoplasm] + PAS_chr3_0756_M9_misf_G6 [cytoplasm]

4050. PAS chr3 0756 M9 ERAD sec Dsk2p Rad23p Png1p Uba1p complex
   PAS_chr3_0756_M9_misf_G6 [cytoplasm] -> 2 N-Acetyl-D-glucosamine 1-phosphate [cytoplasm] + 7 D-Mannose [endoplasmic reticulum] + PAS_chr3_0756_misfolding [cytoplasm]

4051. PAS_chr3_0756_M8_COPII_common_ERGLA_Sec12p_Sar1p_Sec23p_Sec24p_Erv29p COPII formation
   PAS_chr3_0756_M8_COP_coated [endoplasmic reticulum] -> PAS_chr3_0756_M8_COP_coated [cytoplasm]

4052. PAS_chr3_0756_M8_COPII_common_ERGLA_Ypt1p_Uso1p_bug1p_Bet3p_Bet5p_Trs20p_Trs23p_Trs31p_Trs33p COPII fusion
   H2O [cytoplasm] + GTP [cytoplasm] + PAS_chr3_0756_M8_COP_coated [cytoplasm] -> H+ [cytoplasm] + Phosphate [cytoplasm] + GDP [cytoplasm] + PAS_chr3_0756_M8 [Golgi]

4053. PAS chr3 0756 M8 GNG G4 mature transportFromGolgiToOthercompartment
   PAS_chr3_0756_M8_GNG_G4_mature [Golgi] -> PAS_chr3_0756_folding [mitochondrion]

4054. THMPPt2m_no_1_fwd_complex_formation
   PAS_chr3_0756_folding [mitochondrion] -> THMPPt2m_no_1_fwd_complex [cytoplasm]

4055. 2HETHPPtm_no_1_fwd_complex_formation
   PAS_chr3_0756_folding [mitochondrion] -> 2HETHPPtm_no_1_fwd_complex [cytoplasm]

4056. 2HETHPPtm_no_1_rvs_complex_formation
   PAS_chr3_0756_folding [mitochondrion] -> 2HETHPPtm_no_1_rvs_complex [cytoplasm]

4057. PAS_chr3_0763_Post_translation_PSTA_sec_BIP_NEFS_complex
   7 H2O [cytoplasm] + 7 ATP [cytoplasm] + PAS_chr3_0763_translocate_3 [cytoplasm] -> 7 H+ [cytoplasm] + 7 Phosphate [cytoplasm] + 7 ADP [cytoplasm] + PAS_chr3_0763 [endoplasmic reticulum]

4058. PAS_chr3_0763_Signal peptidase
   H2O [cytoplasm] + PAS_chr3_0763_translocate_3 [cytoplasm] -> PAS_chr3_0763 [endoplasmic reticulum] + PAS_chr3_0763_sp [endoplasmic reticulum]

4059. PAS_chr3_0763_export sp to cytosol
   PAS_chr3_0763_sp [endoplasmic reticulum] -> PAS_chr3_0763_sp [cytoplasm]

4060. PAS_chr3_0763_Survaliancecplx formation of misfoled protein_Yos9p_Hrd1p_Hrd3p
   8 Ubiquitin_for_Transfer [cytoplasm] + PAS_chr3_0763_misf_G5 [endoplasmic reticulum] -> 8 Ubiquitin [cytoplasm] + PAS_chr3_0763_misf_G6 [cytoplasm]

4061. PAS_chr3_0763_COPII_common_ERGLA_Sec12p_Sar1p_Sec23p_Sec24p_Erv29p COPII formation
   PAS_chr3_0763_COP_coated [endoplasmic reticulum] -> PAS_chr3_0763_COP_coated [cytoplasm]

4062. PAS_chr3_0763_COPII_common_ERGLA_Ypt1p_Uso1p_bug1p_Bet3p_Bet5p_Trs20p_Trs23p_Trs31p_Trs33p COPII fusion
   H2O [cytoplasm] + GTP [cytoplasm] + PAS_chr3_0763_COP_coated [cytoplasm] -> H+ [cytoplasm] + Phosphate [cytoplasm] + GDP [cytoplasm] + PAS_chr3_0763 [Golgi]

4063. PAS chr3 0763 mature LDSV Arf1p Sec3p Sec5p Sec6p Sec8p Sec10p Sec15p Exo70p Exo84p Sec4p Chc1p Clc1p
   H2O [cytoplasm] + GTP [cytoplasm] + PAS_chr3_0763_mature [Golgi] -> H+ [cytoplasm] + Phosphate [cytoplasm] + GDP [cytoplasm] + PAS_chr3_0763_folding [cell envelope]

4064. H2Ot_no_1_fwd_complex_formation
   PAS_chr3_0763_folding [cell envelope] -> H2Ot_no_1_fwd_complex [cytoplasm]

4065. H2Ot_no_1_rvs_complex_formation
   PAS_chr3_0763_folding [cell envelope] -> H2Ot_no_1_rvs_complex [cytoplasm]

4066. Importing PAS_chr3_0765 into n
   PAS_chr3_0765_peptide [cytoplasm] -> PAS_chr3_0765_peptide [nucleus]

4067. export PAS_chr3_0765 subunit from n
   PAS_chr3_0765_subunit [nucleus] -> PAS_chr3_0765_subunit [cytoplasm]

4068. PAS_chr3_0769_Post_translation_PSTA_sec_BIP_NEFS_complex
   8 H2O [cytoplasm] + 8 ATP [cytoplasm] + PAS_chr3_0769_translocate_3 [cytoplasm] -> 8 H+ [cytoplasm] + 8 Phosphate [cytoplasm] + 8 ADP [cytoplasm] + PAS_chr3_0769 [endoplasmic reticulum]

4069. PAS_chr3_0769_Signal peptidase
   H2O [cytoplasm] + PAS_chr3_0769_translocate_3 [cytoplasm] -> PAS_chr3_0769 [endoplasmic reticulum] + PAS_chr3_0769_sp [endoplasmic reticulum]

4070. PAS_chr3_0769_export sp to cytosol
   PAS_chr3_0769_sp [endoplasmic reticulum] -> PAS_chr3_0769_sp [cytoplasm]

4071. PAS_chr3_0769_OG_M1_M9_Survaliancecplx formation of misfoled protein_Yos9p_Hrd1p_Hrd3p
   8 Ubiquitin_for_Transfer [cytoplasm] + PAS_chr3_0769_OG_M1_M9_misf_G5 [endoplasmic reticulum] -> 8 Ubiquitin [cytoplasm] + PAS_chr3_0769_OG_M1_M9_misf_G6 [cytoplasm]

4072. PAS chr3 0769 OG M1 M9 ERAD sec Dsk2p Rad23p Png1p Uba1p complex
   PAS_chr3_0769_OG_M1_M9_misf_G6 [cytoplasm] -> 2 N-Acetyl-D-glucosamine 1-phosphate [cytoplasm] + 10 D-Mannose [endoplasmic reticulum] + PAS_chr3_0769_misfolding [cytoplasm]

4073. PAS_chr3_0769_OG_M1_M8_COPII_common_ERGLA_Sec12p_Sar1p_Sec23p_Sec24p_Erv29p COPII formation
   PAS_chr3_0769_OG_M1_M8_COP_coated [endoplasmic reticulum] -> PAS_chr3_0769_OG_M1_M8_COP_coated [cytoplasm]

4074. PAS_chr3_0769_OG_M1_M8_COPII_common_ERGLA_Ypt1p_Uso1p_Bet3p_Bet5p_Trs20p_Trs23p_Trs31p_Trs33p COPII fusion
   H2O [cytoplasm] + GTP [cytoplasm] + PAS_chr3_0769_OG_M1_M8_COP_coated [cytoplasm] -> H+ [cytoplasm] + Phosphate [cytoplasm] + GDP [cytoplasm] + PAS_chr3_0769_OG_M1_M8 [Golgi]

4075. PAS chr3 0769 OG M1 M8 GNG G4 GOG G1 mature transportFromGolgiToOthercompartment
   PAS_chr3_0769_OG_M1_M8_GNG_G4_GOG_G1_mature [Golgi] -> PAS_chr3_0769_folding [mitochondrion]

4076. CITtam_no_3_fwd_complex_formation
   PAS_chr3_0769_folding [mitochondrion] -> CITtam_no_3_fwd_complex [cytoplasm]

4077. CITtam_no_3_rvs_complex_formation
   PAS_chr3_0769_folding [mitochondrion] -> CITtam_no_3_rvs_complex [cytoplasm]

4078. CITtcm_no_2_fwd_complex_formation
   PAS_chr3_0769_folding [mitochondrion] -> CITtcm_no_2_fwd_complex [cytoplasm]

4079. CITtcm_no_2_rvs_complex_formation
   PAS_chr3_0769_folding [mitochondrion] -> CITtcm_no_2_rvs_complex [cytoplasm]

4080. Importing PAS_chr3_0799 into m
   PAS_chr3_0799_peptide [cytoplasm] -> PAS_chr3_0799_peptide [mitochondrion]

4081. export PAS_chr3_0799 subunit from m
   PAS_chr3_0799_subunit [mitochondrion] -> PAS_chr3_0799_subunit [cytoplasm]

4082. Importing PAS_chr3_0808 into m
   PAS_chr3_0808_peptide [cytoplasm] -> PAS_chr3_0808_peptide [mitochondrion]

4083. export PAS_chr3_0808 subunit from m
   PAS_chr3_0808_subunit [mitochondrion] -> PAS_chr3_0808_subunit [cytoplasm]

4084. Importing PAS_chr3_0819 into m
   PAS_chr3_0819_peptide [cytoplasm] -> PAS_chr3_0819_peptide [mitochondrion]

4085. export PAS_chr3_0819 subunit from m
   PAS_chr3_0819_subunit [mitochondrion] -> PAS_chr3_0819_subunit [cytoplasm]

4086. PAS_chr3_0821_Post_translation_PSTA_sec_BIP_NEFS_complex
   7 H2O [cytoplasm] + 7 ATP [cytoplasm] + PAS_chr3_0821_translocate_3 [cytoplasm] -> 7 H+ [cytoplasm] + 7 Phosphate [cytoplasm] + 7 ADP [cytoplasm] + PAS_chr3_0821 [endoplasmic reticulum]

4087. PAS_chr3_0821_Signal peptidase
   H2O [cytoplasm] + PAS_chr3_0821_translocate_3 [cytoplasm] -> PAS_chr3_0821 [endoplasmic reticulum] + PAS_chr3_0821_sp [endoplasmic reticulum]

4088. PAS_chr3_0821_export sp to cytosol
   PAS_chr3_0821_sp [endoplasmic reticulum] -> PAS_chr3_0821_sp [cytoplasm]

4089. PAS_chr3_0821_ERADM_sec_Sbh1p_Sss1p_Ssh1p_Cdc48p_Ubx2p_Ufd1p_Npl4p_complex
   8 Ubiquitin_for_Transfer [cytoplasm] + PAS_chr3_0821_misf_G5 [endoplasmic reticulum] -> 8 Ubiquitin [cytoplasm] + PAS_chr3_0821_misf_G6 [cytoplasm]

4090. PAS_chr3_0821_COPII_common_ERGLA_Sec12p_Sar1p_Sec23p_Sec24p_Erv29p COPII formation
   PAS_chr3_0821_COP_coated [endoplasmic reticulum] -> PAS_chr3_0821_COP_coated [cytoplasm]

4091. PAS_chr3_0821_COPII_common_ERGLA_Ypt1p_Uso1p_bug1p_Bet3p_Bet5p_Trs20p_Trs23p_Trs31p_Trs33p COPII fusion
   H2O [cytoplasm] + GTP [cytoplasm] + PAS_chr3_0821_COP_coated [cytoplasm] -> H+ [cytoplasm] + Phosphate [cytoplasm] + GDP [cytoplasm] + PAS_chr3_0821 [Golgi]

4092. PAS chr3 0821 mature GLER COPI formation Arf1p Gea2p Rer1p Erd2p Cop1p Sec26p Sec27p Sec21p Ret2p Sec28p Ret3p
   2 H2O [cytoplasm] + 2 GTP [cytoplasm] + PAS_chr3_0821_mature [Golgi] -> 2 H+ [cytoplasm] + 2 Phosphate [cytoplasm] + 2 GDP [cytoplasm] + PAS_chr3_0821_mature_COPI_G1 [cytoplasm]

4093. PAS chr3 0821 mature GLER COPI uncoating and fission Rer1p Ret2p Cop1p Sec27p Sec21p Bet1p
   PAS_chr3_0821_mature_COPI_G1 [cytoplasm] -> PAS_chr3_0821_mature [endoplasmic reticulum]

4094. PAS_chr3_0821_mature_GLER3_final demand
   PAS_chr3_0821_mature [endoplasmic reticulum] -> PAS_chr3_0821_folding [endoplasmic reticulum membrane]

4095. LCYSTintv_no_1_fwd_complex_formation
   PAS_chr3_0821_folding [endoplasmic reticulum membrane] -> LCYSTintv_no_1_fwd_complex [cytoplasm]

4096. PAS_chr3_0822_Post_translation_PSTA_sec_BIP_NEFS_complex
   22 H2O [cytoplasm] + 22 ATP [cytoplasm] + PAS_chr3_0822_translocate_3 [cytoplasm] -> 22 H+ [cytoplasm] + 22 Phosphate [cytoplasm] + 22 ADP [cytoplasm] + PAS_chr3_0822 [endoplasmic reticulum]

4097. PAS_chr3_0822_Signal peptidase
   H2O [cytoplasm] + PAS_chr3_0822_translocate_3 [cytoplasm] -> PAS_chr3_0822 [endoplasmic reticulum] + PAS_chr3_0822_sp [endoplasmic reticulum]

4098. PAS_chr3_0822_export sp to cytosol
   PAS_chr3_0822_sp [endoplasmic reticulum] -> PAS_chr3_0822_sp [cytoplasm]

4099. PAS_chr3_0822_M9_Survaliancecplx formation of misfoled protein_Yos9p_Hrd1p_Hrd3p
   8 Ubiquitin_for_Transfer [cytoplasm] + PAS_chr3_0822_M9_misf_G5 [endoplasmic reticulum] -> 8 Ubiquitin [cytoplasm] + PAS_chr3_0822_M9_misf_G6 [cytoplasm]

4100. PAS chr3 0822 M9 ERAD sec Dsk2p Rad23p Png1p Uba1p complex
   PAS_chr3_0822_M9_misf_G6 [cytoplasm] -> 6 N-Acetyl-D-glucosamine 1-phosphate [cytoplasm] + 21 D-Mannose [endoplasmic reticulum] + PAS_chr3_0822_misfolding [cytoplasm]

4101. PAS_chr3_0822_M8_COPII_common_ERGLA_Sec12p_Sar1p_Sec23p_Sec24p_Erv29p COPII formation
   PAS_chr3_0822_M8_COP_coated [endoplasmic reticulum] -> PAS_chr3_0822_M8_COP_coated [cytoplasm]

4102. PAS_chr3_0822_M8_COPII_common_ERGLA_Ypt1p_Uso1p_bug1p_Bet3p_Bet5p_Trs20p_Trs23p_Trs31p_Trs33p COPII fusion
   H2O [cytoplasm] + GTP [cytoplasm] + PAS_chr3_0822_M8_COP_coated [cytoplasm] -> H+ [cytoplasm] + Phosphate [cytoplasm] + GDP [cytoplasm] + PAS_chr3_0822_M8 [Golgi]

4103. PAS chr3 0822 M8 GNG G4 mature transportFromGolgiToOthercompartment
   PAS_chr3_0822_M8_GNG_G4_mature [Golgi] -> PAS_chr3_0822_folding [mitochondrion]

4104. FA141COAabcp_no_1_fwd_complex_formation
   PAS_chr3_0822_folding [mitochondrion] -> FA141COAabcp_no_1_fwd_complex [cytoplasm]

4105. FA161COAabcp_no_1_fwd_complex_formation
   PAS_chr3_0822_folding [mitochondrion] -> FA161COAabcp_no_1_fwd_complex [cytoplasm]

4106. FA183COAabcp_no_1_fwd_complex_formation
   PAS_chr3_0822_folding [mitochondrion] -> FA183COAabcp_no_1_fwd_complex [cytoplasm]

4107. FA240COAabcp_no_1_fwd_complex_formation
   PAS_chr3_0822_folding [mitochondrion] -> FA240COAabcp_no_1_fwd_complex [cytoplasm]

4108. FA260COAabcp_no_1_fwd_complex_formation
   PAS_chr3_0822_folding [mitochondrion] -> FA260COAabcp_no_1_fwd_complex [cytoplasm]

4109. FA182COAabcp_no_1_fwd_complex_formation
   PAS_chr3_0822_folding [mitochondrion] -> FA182COAabcp_no_1_fwd_complex [cytoplasm]

4110. FA140COAabcp_no_1_fwd_complex_formation
   PAS_chr3_0822_folding [mitochondrion] -> FA140COAabcp_no_1_fwd_complex [cytoplasm]

4111. FA160COAabcp_no_1_fwd_complex_formation
   PAS_chr3_0822_folding [mitochondrion] -> FA160COAabcp_no_1_fwd_complex [cytoplasm]

4112. FA180COAabcp_no_1_fwd_complex_formation
   PAS_chr3_0822_folding [mitochondrion] -> FA180COAabcp_no_1_fwd_complex [cytoplasm]

4113. FA181COAabcp_no_1_fwd_complex_formation
   PAS_chr3_0822_folding [mitochondrion] -> FA181COAabcp_no_1_fwd_complex [cytoplasm]

4114. FA200COAabcp_no_1_fwd_complex_formation
   PAS_chr3_0822_folding [mitochondrion] -> FA200COAabcp_no_1_fwd_complex [cytoplasm]

4115. FA220COAabcp_no_1_fwd_complex_formation
   PAS_chr3_0822_folding [mitochondrion] -> FA220COAabcp_no_1_fwd_complex [cytoplasm]

4116. Importing PAS_chr3_0824 into m
   PAS_chr3_0824_peptide [cytoplasm] -> PAS_chr3_0824_peptide [mitochondrion]

4117. export PAS_chr3_0824 subunit from m
   PAS_chr3_0824_subunit [mitochondrion] -> PAS_chr3_0824_subunit [cytoplasm]

4118. Importing PAS_chr3_0831 into m
   PAS_chr3_0831_peptide [cytoplasm] -> PAS_chr3_0831_peptide [mitochondrion]

4119. export PAS_chr3_0831 subunit from m
   PAS_chr3_0831_subunit [mitochondrion] -> PAS_chr3_0831_subunit [cytoplasm]

4120. Importing PAS_chr3_0845 into m
   PAS_chr3_0845_peptide [cytoplasm] -> PAS_chr3_0845_peptide [mitochondrion]

4121. export PAS_chr3_0845 subunit from m
   PAS_chr3_0845_subunit [mitochondrion] -> PAS_chr3_0845_subunit [cytoplasm]

4122. PAS_chr3_0859_Post_translation_PSTA_sec_BIP_NEFS_complex
   5 H2O [cytoplasm] + 5 ATP [cytoplasm] + PAS_chr3_0859_translocate_3 [cytoplasm] -> 5 H+ [cytoplasm] + 5 Phosphate [cytoplasm] + 5 ADP [cytoplasm] + PAS_chr3_0859 [endoplasmic reticulum]

4123. PAS_chr3_0859_Signal peptidase
   H2O [cytoplasm] + PAS_chr3_0859_translocate_3 [cytoplasm] -> PAS_chr3_0859 [endoplasmic reticulum] + PAS_chr3_0859_sp [endoplasmic reticulum]

4124. PAS_chr3_0859_export sp to cytosol
   PAS_chr3_0859_sp [endoplasmic reticulum] -> PAS_chr3_0859_sp [cytoplasm]

4125. PAS_chr3_0859_ERADM_sec_Sbh1p_Sss1p_Ssh1p_Cdc48p_Ubx2p_Ufd1p_Npl4p_complex
   8 Ubiquitin_for_Transfer [cytoplasm] + PAS_chr3_0859_misf_G5 [endoplasmic reticulum] -> 8 Ubiquitin [cytoplasm] + PAS_chr3_0859_misf_G6 [cytoplasm]

4126. PAS_chr3_0859_COPII_common_ERGLA_Sec12p_Sar1p_Sec23p_Sec24p_Erv29p COPII formation
   PAS_chr3_0859_COP_coated [endoplasmic reticulum] -> PAS_chr3_0859_COP_coated [cytoplasm]

4127. PAS_chr3_0859_COPII_common_ERGLA_Ypt1p_Uso1p_bug1p_Bet3p_Bet5p_Trs20p_Trs23p_Trs31p_Trs33p COPII fusion
   H2O [cytoplasm] + GTP [cytoplasm] + PAS_chr3_0859_COP_coated [cytoplasm] -> H+ [cytoplasm] + Phosphate [cytoplasm] + GDP [cytoplasm] + PAS_chr3_0859 [Golgi]

4128. PAS chr3 0859 mature GLER COPI formation Arf1p Gea2p Rer1p Erd2p Cop1p Sec26p Sec27p Sec21p Ret2p Sec28p Ret3p
   2 H2O [cytoplasm] + 2 GTP [cytoplasm] + PAS_chr3_0859_mature [Golgi] -> 2 H+ [cytoplasm] + 2 Phosphate [cytoplasm] + 2 GDP [cytoplasm] + PAS_chr3_0859_mature_COPI_G1 [cytoplasm]

4129. PAS chr3 0859 mature GLER COPI uncoating and fission Rer1p Ret2p Cop1p Sec27p Sec21p Bet1p
   PAS_chr3_0859_mature_COPI_G1 [cytoplasm] -> PAS_chr3_0859_mature [endoplasmic reticulum]

4130. PAS_chr3_0859_mature_GLER3_final demand
   PAS_chr3_0859_mature [endoplasmic reticulum] -> PAS_chr3_0859_folding [endoplasmic reticulum membrane]

4131. PMETM_PP_no_1_fwd_complex_formation
   PAS_chr3_0859_folding [endoplasmic reticulum membrane] -> PMETM_PP_no_1_fwd_complex [cytoplasm]

4132. MFAPS_PP_no_1_fwd_complex_formation
   PAS_chr3_0859_folding [endoplasmic reticulum membrane] -> MFAPS_PP_no_1_fwd_complex [cytoplasm]

4133. Importing PAS_chr3_0868 into p
   PAS_chr3_0868_peptide [cytoplasm] -> PAS_chr3_0868_peptide [peroxisome]

4134. export PAS_chr3_0868 subunit from p
   PAS_chr3_0868_subunit [peroxisome] -> PAS_chr3_0868_subunit [cytoplasm]

4135. PAS_chr3_0882_Post_translation_PSTA_sec_BIP_NEFS_complex
   12 H2O [cytoplasm] + 12 ATP [cytoplasm] + PAS_chr3_0882_translocate_3 [cytoplasm] -> 12 H+ [cytoplasm] + 12 Phosphate [cytoplasm] + 12 ADP [cytoplasm] + PAS_chr3_0882 [endoplasmic reticulum]

4136. PAS_chr3_0882_Signal peptidase
   H2O [cytoplasm] + PAS_chr3_0882_translocate_3 [cytoplasm] -> PAS_chr3_0882 [endoplasmic reticulum] + PAS_chr3_0882_sp [endoplasmic reticulum]

4137. PAS_chr3_0882_export sp to cytosol
   PAS_chr3_0882_sp [endoplasmic reticulum] -> PAS_chr3_0882_sp [cytoplasm]

4138. PAS chr3 0882 M9 ERADM sec Sbh1p Sss1p Ssh1p Cdc48p Ubx2p Ufd1p Npl4p complex
   8 Ubiquitin_for_Transfer [cytoplasm] + PAS_chr3_0882_M9_misf_G5 [endoplasmic reticulum] -> 8 Ubiquitin [cytoplasm] + PAS_chr3_0882_M9_misf_G6 [cytoplasm]

4139. PAS chr3 0882 M9 ERAD sec Dsk2p Rad23p Png1p Uba1p complex
   PAS_chr3_0882_M9_misf_G6 [cytoplasm] -> 4 N-Acetyl-D-glucosamine 1-phosphate [cytoplasm] + 14 D-Mannose [endoplasmic reticulum] + PAS_chr3_0882_misfolding [cytoplasm]

4140. PAS_chr3_0882_M8_COPII_common_ERGLA_Sec12p_Sar1p_Sec23p_Sec24p_Erv29p COPII formation
   PAS_chr3_0882_M8_COP_coated [endoplasmic reticulum] -> PAS_chr3_0882_M8_COP_coated [cytoplasm]

4141. PAS_chr3_0882_M8_COPII_common_ERGLA_Ypt1p_Uso1p_bug1p_Bet3p_Bet5p_Trs20p_Trs23p_Trs31p_Trs33p COPII fusion
   H2O [cytoplasm] + GTP [cytoplasm] + PAS_chr3_0882_M8_COP_coated [cytoplasm] -> H+ [cytoplasm] + Phosphate [cytoplasm] + GDP [cytoplasm] + PAS_chr3_0882_M8 [Golgi]

4142. PAS chr3 0882 M8 GNG G4 mature GLER COPI formation Arf1p Gea2p Rer1p Erd2p Cop1p Sec26p Sec27p Sec21p Ret2p Sec28p Ret3p
   2 H2O [cytoplasm] + 2 GTP [cytoplasm] + PAS_chr3_0882_M8_GNG_G4_mature [Golgi] -> 2 H+ [cytoplasm] + 2 Phosphate [cytoplasm] + 2 GDP [cytoplasm] + PAS_chr3_0882_M8_GNG_G4_mature_COPI_G1 [cytoplasm]

4143. PAS chr3 0882 M8 GNG G4 mature GLER COPI uncoating and fission Rer1p Ret2p Cop1p Sec27p Sec21p Bet1p
   PAS_chr3_0882_M8_GNG_G4_mature_COPI_G1 [cytoplasm] -> PAS_chr3_0882_mature [endoplasmic reticulum]

4144. PAS_chr3_0882_M8_GNG_G4_mature_GLER3_final demand
   PAS_chr3_0882_mature [endoplasmic reticulum] -> PAS_chr3_0882_folding [endoplasmic reticulum membrane]

4145. BMTer_no_2_fwd_complex_formation
   PAS_chr3_0882_folding [endoplasmic reticulum membrane] -> BMTer_no_2_fwd_complex [cytoplasm]

4146. GPIMTer_no_2_fwd_complex_formation
   PAS_chr3_0882_folding [endoplasmic reticulum membrane] -> GPIMTer_no_2_fwd_complex [cytoplasm]

4147. H5MTer_no_2_fwd_complex_formation
   PAS_chr3_0882_folding [endoplasmic reticulum membrane] -> H5MTer_no_2_fwd_complex [cytoplasm]

4148. H6MTer_no_2_fwd_complex_formation
   PAS_chr3_0882_folding [endoplasmic reticulum membrane] -> H6MTer_no_2_fwd_complex [cytoplasm]

4149. H6MTer_no_2_rvs_complex_formation
   PAS_chr3_0882_folding [endoplasmic reticulum membrane] -> H6MTer_no_2_rvs_complex [cytoplasm]

4150. PAS_chr3_0891_Post_translation_PSTA_sec_BIP_NEFS_complex
   18 H2O [cytoplasm] + 18 ATP [cytoplasm] + PAS_chr3_0891_translocate_3 [cytoplasm] -> 18 H+ [cytoplasm] + 18 Phosphate [cytoplasm] + 18 ADP [cytoplasm] + PAS_chr3_0891 [endoplasmic reticulum]

4151. PAS_chr3_0891_Signal peptidase
   H2O [cytoplasm] + PAS_chr3_0891_translocate_3 [cytoplasm] -> PAS_chr3_0891 [endoplasmic reticulum] + PAS_chr3_0891_sp [endoplasmic reticulum]

4152. PAS_chr3_0891_export sp to cytosol
   PAS_chr3_0891_sp [endoplasmic reticulum] -> PAS_chr3_0891_sp [cytoplasm]

4153. PAS_chr3_0891_Survaliancecplx formation of misfoled protein_Yos9p_Hrd1p_Hrd3p
   8 Ubiquitin_for_Transfer [cytoplasm] + PAS_chr3_0891_misf_G5 [endoplasmic reticulum] -> 8 Ubiquitin [cytoplasm] + PAS_chr3_0891_misf_G6 [cytoplasm]

4154. PAS_chr3_0891_COPII_common_ERGLA_Sec12p_Sar1p_Sec23p_Sec24p_Erv29p COPII formation
   PAS_chr3_0891_COP_coated [endoplasmic reticulum] -> PAS_chr3_0891_COP_coated [cytoplasm]

4155. PAS_chr3_0891_COPII_common_ERGLA_Ypt1p_Uso1p_Bet3p_Bet5p_Trs20p_Trs23p_Trs31p_Trs33p COPII fusion
   H2O [cytoplasm] + GTP [cytoplasm] + PAS_chr3_0891_COP_coated [cytoplasm] -> H+ [cytoplasm] + Phosphate [cytoplasm] + GDP [cytoplasm] + PAS_chr3_0891 [Golgi]

4156. PAS chr3 0891 mature GLER COPI formation Arf1p Gea2p Rer1p Erd2p Cop1p Sec26p Sec27p Sec21p Ret2p Sec28p Ret3p
   2 H2O [cytoplasm] + 2 GTP [cytoplasm] + PAS_chr3_0891_mature [Golgi] -> 2 H+ [cytoplasm] + 2 Phosphate [cytoplasm] + 2 GDP [cytoplasm] + PAS_chr3_0891_mature_COPI_G1 [cytoplasm]

4157. PAS chr3 0891 mature GLER COPI uncoating and fission Rer1p Ret2p Cop1p Sec27p Sec21p Bet1p
   PAS_chr3_0891_mature_COPI_G1 [cytoplasm] -> PAS_chr3_0891_mature [endoplasmic reticulum]

4158. Importing PAS_chr3_0906 into m
   PAS_chr3_0906_peptide [cytoplasm] -> PAS_chr3_0906_peptide [mitochondrion]

4159. export PAS_chr3_0906 subunit from m
   PAS_chr3_0906_subunit [mitochondrion] -> PAS_chr3_0906_subunit [cytoplasm]

4160. PAS_chr3_0907 Signal peptidase
   H2O [cytoplasm] + PAS_chr3_0907_translocate_3 [cytoplasm] -> PAS_chr3_0907 [endoplasmic reticulum] + PAS_chr3_0907_sp [endoplasmic reticulum]

4161. PAS_chr3_0907_export sp to cytosol
   PAS_chr3_0907_sp [endoplasmic reticulum] -> PAS_chr3_0907_sp [cytoplasm]

4162. PAS_chr3_0907_OG_M1_Survaliancecplx formation of misfoled protein_Yos9p_Hrd1p_Hrd3p
   8 Ubiquitin_for_Transfer [cytoplasm] + PAS_chr3_0907_OG_M1_misf_G5 [endoplasmic reticulum] -> 8 Ubiquitin [cytoplasm] + PAS_chr3_0907_OG_M1_misf_G6 [cytoplasm]

4163. PAS chr3 0907 OG M1 ERAD sec Dsk2p Rad23p Png1p Uba1p complex
   PAS_chr3_0907_OG_M1_misf_G6 [cytoplasm] -> D-Mannose [endoplasmic reticulum] + PAS_chr3_0907_misfolding [cytoplasm]

4164. PAS_chr3_0907_OG_M1_COPII_common_ERGLA_Sec12p_Sar1p_Sec23p_Sec24p_Erv29p COPII formation
   PAS_chr3_0907_OG_M1_COP_coated [endoplasmic reticulum] -> PAS_chr3_0907_OG_M1_COP_coated [cytoplasm]

4165. PAS_chr3_0907_OG_M1_COPII_common_ERGLA_Ypt1p_Uso1p_bug1p_Bet3p_Bet5p_Trs20p_Trs23p_Trs31p_Trs33p COPII fusion
   H2O [cytoplasm] + GTP [cytoplasm] + PAS_chr3_0907_OG_M1_COP_coated [cytoplasm] -> H+ [cytoplasm] + Phosphate [cytoplasm] + GDP [cytoplasm] + PAS_chr3_0907_OG_M1 [Golgi]

4166. PAS chr3 0907 OG M1 GOG G1 mature transportFromGolgiToOthercompartment
   PAS_chr3_0907_OG_M1_GOG_G1_mature [Golgi] -> PAS_chr3_0907_folding [mitochondrion]

4167. PAS_chr3_0911_Post_translation_PSTA_sec_BIP_NEFS_complex
   2 H2O [cytoplasm] + 2 ATP [cytoplasm] + PAS_chr3_0911_translocate_3 [cytoplasm] -> 2 H+ [cytoplasm] + 2 Phosphate [cytoplasm] + 2 ADP [cytoplasm] + PAS_chr3_0911 [endoplasmic reticulum]

4168. PAS_chr3_0911_Signal peptidase
   H2O [cytoplasm] + PAS_chr3_0911_translocate_3 [cytoplasm] -> PAS_chr3_0911 [endoplasmic reticulum] + PAS_chr3_0911_sp [endoplasmic reticulum]

4169. PAS_chr3_0911_export sp to cytosol
   PAS_chr3_0911_sp [endoplasmic reticulum] -> PAS_chr3_0911_sp [cytoplasm]

4170. PAS_chr3_0911_OG_M1_Survaliancecplx formation of misfoled protein_Yos9p_Hrd1p_Hrd3p
   8 Ubiquitin_for_Transfer [cytoplasm] + PAS_chr3_0911_OG_M1_misf_G5 [endoplasmic reticulum] -> 8 Ubiquitin [cytoplasm] + PAS_chr3_0911_OG_M1_misf_G6 [cytoplasm]

4171. PAS chr3 0911 OG M1 ERAD sec Dsk2p Rad23p Png1p Uba1p complex
   PAS_chr3_0911_OG_M1_misf_G6 [cytoplasm] -> D-Mannose [endoplasmic reticulum] + PAS_chr3_0911_misfolding [cytoplasm]

4172. PAS_chr3_0911_OG_M1_COPII_common_ERGLA_Sec12p_Sar1p_Sec23p_Sec24p_Erv29p COPII formation
   PAS_chr3_0911_OG_M1_COP_coated [endoplasmic reticulum] -> PAS_chr3_0911_OG_M1_COP_coated [cytoplasm]

4173. PAS_chr3_0911_OG_M1_COPII_common_ERGLA_Ypt1p_Uso1p_Bet3p_Bet5p_Trs20p_Trs23p_Trs31p_Trs33p COPII fusion
   H2O [cytoplasm] + GTP [cytoplasm] + PAS_chr3_0911_OG_M1_COP_coated [cytoplasm] -> H+ [cytoplasm] + Phosphate [cytoplasm] + GDP [cytoplasm] + PAS_chr3_0911_OG_M1 [Golgi]

4174. PAS chr3 0911 OG M1 GOG G1 mature transportFromGolgiToOthercompartment
   PAS_chr3_0911_OG_M1_GOG_G1_mature [Golgi] -> PAS_chr3_0911_folding [mitochondrion]

4175. PAS_chr3_0916_Post_translation_PSTA_sec_BIP_NEFS_complex
   8 H2O [cytoplasm] + 8 ATP [cytoplasm] + PAS_chr3_0916_translocate_3 [cytoplasm] -> 8 H+ [cytoplasm] + 8 Phosphate [cytoplasm] + 8 ADP [cytoplasm] + PAS_chr3_0916 [endoplasmic reticulum]

4176. PAS_chr3_0916_Signal peptidase
   H2O [cytoplasm] + PAS_chr3_0916_translocate_3 [cytoplasm] -> PAS_chr3_0916 [endoplasmic reticulum] + PAS_chr3_0916_sp [endoplasmic reticulum]

4177. PAS_chr3_0916_export sp to cytosol
   PAS_chr3_0916_sp [endoplasmic reticulum] -> PAS_chr3_0916_sp [cytoplasm]

4178. PAS_chr3_0916_M9_Survaliancecplx formation of misfoled protein_Yos9p_Hrd1p_Hrd3p
   8 Ubiquitin_for_Transfer [cytoplasm] + PAS_chr3_0916_M9_misf_G5 [endoplasmic reticulum] -> 8 Ubiquitin [cytoplasm] + PAS_chr3_0916_M9_misf_G6 [cytoplasm]

4179. PAS chr3 0916 M9 ERAD sec Dsk2p Rad23p Png1p Uba1p complex
   PAS_chr3_0916_M9_misf_G6 [cytoplasm] -> 2 N-Acetyl-D-glucosamine 1-phosphate [cytoplasm] + 7 D-Mannose [endoplasmic reticulum] + PAS_chr3_0916_misfolding [cytoplasm]

4180. PAS_chr3_0916_M8_COPII_common_ERGLA_Sec12p_Sar1p_Sec23p_Sec24p_Erv29p COPII formation
   PAS_chr3_0916_M8_COP_coated [endoplasmic reticulum] -> PAS_chr3_0916_M8_COP_coated [cytoplasm]

4181. PAS_chr3_0916_M8_COPII_common_ERGLA_Ypt1p_Uso1p_bug1p_Bet3p_Bet5p_Trs20p_Trs23p_Trs31p_Trs33p COPII fusion
   H2O [cytoplasm] + GTP [cytoplasm] + PAS_chr3_0916_M8_COP_coated [cytoplasm] -> H+ [cytoplasm] + Phosphate [cytoplasm] + GDP [cytoplasm] + PAS_chr3_0916_M8 [Golgi]

4182. PAS chr3 0916 M8 GNG G4 mature transportFromGolgiToOthercompartment
   PAS_chr3_0916_M8_GNG_G4_mature [Golgi] -> PAS_chr3_0916_folding [Golgi membrane]

4183. GDPMANNtg_no_1_fwd_complex_formation
   PAS_chr3_0916_folding [Golgi membrane] -> GDPMANNtg_no_1_fwd_complex [cytoplasm]

4184. PAS_chr3_0922_Post_translation_PSTA_sec_BIP_NEFS_complex
   15 H2O [cytoplasm] + 15 ATP [cytoplasm] + PAS_chr3_0922_translocate_3 [cytoplasm] -> 15 H+ [cytoplasm] + 15 Phosphate [cytoplasm] + 15 ADP [cytoplasm] + PAS_chr3_0922 [endoplasmic reticulum]

Subsystem: Transport